A KEGG organism pathway
Organism: Bacillus sp. B25(2016b) (Prokaryotes > Bacteria > Bacilli > Bacillus)
Genes are placed on KEGG's reference pathway by orthology. The organism may not use every step.
Only part of this genome's gene assignments is listed here.

## Reactions
Pyruvate => (S)-2-Acetolactate. (S)-2-Acetolactate + CO2 <=> 2 Pyruvate (R00226, EC 2.2.1.6). Catalysed by acetolactate synthase I/III small subunit: BAQ53_06655.
2-Oxobutanoate => (S)-2-Aceto-2-hydroxybutanoate. Pyruvate + 2-Oxobutanoate <=> (S)-2-Aceto-2-hydroxybutanoate + CO2 (R08648, EC 2.2.1.6). Catalysed by acetolactate synthase I/III small subunit: BAQ53_06655.

Name of this pathway: Valine, leucine and isoleucine biosynthesis - Bacillus sp. B25(2016b)
KEGG pathway babz00290
Class: Metabolism > Amino acid metabolism

## Modules complete in this genome
Isoleucine biosynthesis, threonine => 2-oxobutanoate => isoleucine (M00570)
